One subsystem of The Consensus Genome-Scale Metabolic Model of Yeast (hongzhonglu/digital_cell_course), a genome-scale metabolic model of Saccharomyces cerevisiae S288C: 113 reactions and 29 genes.

1. 3-hexaprenyl-4,5-dihydroxybenzoate transport
   3-hexaprenyl-4,5-dihydroxybenzoic acid [cytoplasm] <-> 3-hexaprenyl-4,5-dihydroxybenzoic acid [mitochondrion]
   Evidence: PMID 11583838

2. ADP/ATP transporter
   ADP [cytoplasm] + ATP [mitochondrion] <-> ADP [mitochondrion] + ATP [cytoplasm]
   Genes: PET9 [YBL030C] or AAC3 [YBR085W] or AAC1 [YMR056C]
   Evidence: PMID 22672422, 7003152, 14998997

3. aspartate-glutamate transporter
   L-aspartate [mitochondrion] + L-glutamate [cytoplasm] -> L-aspartate [cytoplasm] + L-glutamate [mitochondrion]
   Genes: AGC1 [YPR021C]
   Evidence: PMID 14622413

4. coenzyme A transport
   CoA [cytoplasm] -> CoA [mitochondrion]
   Genes: LEU5 [YHR002W]
   Evidence: PMID 11158296

5. D-lactate transport
   (R)-lactate [cytoplasm] + H+ [cytoplasm] -> (R)-lactate [mitochondrion] + H+ [mitochondrion]
   Evidence: PMID 14871487

6. D-lactate/pyruvate antiport
   (R)-lactate [cytoplasm] + pyruvate [mitochondrion] <-> (R)-lactate [mitochondrion] + pyruvate [cytoplasm]
   Evidence: PMID 14871487

7. pyruvate transport
   H+ [cytoplasm] + pyruvate [cytoplasm] -> H+ [mitochondrion] + pyruvate [mitochondrion]
   Genes: (MPC1 [YGL080W] and MPC3 [YGR243W]) or (MPC1 [YGL080W] and MPC2 [YHR162W])
   Evidence: PMID 22628558

8. fadH2 transport
   FADH2 [mitochondrion] -> FADH2 [cytoplasm]
   Genes: FLX1 [YIL134W]
   Evidence: PMID 8631763

9. GTP/GDP translocase
   GDP [mitochondrion] + GTP [cytoplasm] + H+ [cytoplasm] -> GDP [cytoplasm] + GTP [mitochondrion] + H+ [mitochondrion]
   Genes: GGC1 [YDL198C]
   Evidence: PMID 14998997

10. iron (II) transport
   iron(2+) [cytoplasm] -> iron(2+) [mitochondrion]
   Genes: MRS3 [YJL133W] or MRS4 [YKR052C]
   Evidence: PMID 9660806

11. isopentenyl diphosphate transport
   isopentenyl diphosphate [cytoplasm] <-> isopentenyl diphosphate [mitochondrion]
   Evidence: PMID 11583838

12. L-glutamate transport
   L-glutamate [cytoplasm] -> L-glutamate [mitochondrion]
   Genes: AGC1 [YPR021C]
   Evidence: PMID 14622413

13. NAD transport
   NAD [cytoplasm] -> NAD [mitochondrion]
   Genes: YEA6 [YEL006W] or YIA6 [YIL006W]
   Evidence: PMID 16291748, 9169870

14. ornithine transport
   H+ [cytoplasm] + ornithine [mitochondrion] -> H+ [mitochondrion] + ornithine [cytoplasm]
   Genes: ORT1 [YOR130C]
   Evidence: PMID 10428783

15. oxaloacetate transport
   H+ [cytoplasm] + oxaloacetate [cytoplasm] -> H+ [mitochondrion] + oxaloacetate [mitochondrion]
   Genes: OAC1 [YKL120W]

16. pentaprenyl diphosphate transport
   pentaprenyl diphosphate [cytoplasm] <-> pentaprenyl diphosphate [mitochondrion]
   Evidence: PMID 11583838

17. phosphate transport
   H+ [cytoplasm] + phosphate [cytoplasm] -> H+ [mitochondrion] + phosphate [mitochondrion]
   Genes: PIC2 [YER053C] or MIR1 [YJR077C]

18. succinate transport
   phosphate [mitochondrion] + succinate [cytoplasm] -> phosphate [cytoplasm] + succinate [mitochondrion]
   Genes: DIC1 [YLR348C]

19. succinate-fumarate transport
   fumarate [mitochondrion] + succinate [cytoplasm] -> fumarate [cytoplasm] + succinate [mitochondrion]
   Genes: SFC1 [YJR095W]
   Evidence: PMID 9395087

20. thiamine diphosphate transport
   TDP [cytoplasm] -> TDP [mitochondrion]
   Genes: TPC1 [YGR096W]
   Evidence: PMID 12411483

21. 2-dehydro-3-deoxy-D-arabino-heptonate7-phohsphate transport
   7-phospho-2-dehydro-3-deoxy-D-arabino-heptonic acid [cytoplasm] <-> 7-phospho-2-dehydro-3-deoxy-D-arabino-heptonic acid [mitochondrion]

22. 2-dehydropantoate transport
   2-dehydropantoate [cytoplasm] <-> 2-dehydropantoate [mitochondrion]

23. 2-isopropylmalate transport
   2-isopropylmalate [cytoplasm] <-> 2-isopropylmalate [mitochondrion]
   Genes: OAC1 [YKL120W]

24. 2-methyl-1-butanol transport
   2-methylbutanol [cytoplasm] <-> 2-methylbutanol [mitochondrion]

25. 2-methylbutanal transport
   2-methylbutanal [cytoplasm] <-> 2-methylbutanal [mitochondrion]

26. 2-methylpropanal transport
   isobutyraldehyde [cytoplasm] <-> isobutyraldehyde [mitochondrion]

27. 2-oxobutanoate transporter
   2-oxobutanoate [cytoplasm] <-> 2-oxobutanoate [mitochondrion]
   Genes: AQR1 [YNL065W] or JEN1 [YKL217W]

28. 2-phenylethanol transport
   2-phenylethanol [mitochondrion] <-> 2-phenylethanol [cytoplasm]

29. 3-carboxy-4-methyl-2-oxopentanoate transport
   (2S)-2-isopropyl-3-oxosuccinate [cytoplasm] <-> (2S)-2-isopropyl-3-oxosuccinate [mitochondrion]

30. 3-methyl-2-oxopentanoate transport
   (S)-3-methyl-2-oxopentanoate [cytoplasm] <-> (S)-3-methyl-2-oxopentanoate [mitochondrion]

31. 3-methylbutanal transport
   3-methylbutanal [cytoplasm] <-> 3-methylbutanal [mitochondrion]
   Note: MetaNetX ID curated (PR #220)

32. 3-octaprenyl-4-hydroxybenzoate transport
   3-hexaprenyl-4-hydroxybenzoic acid [cytoplasm] <-> 3-hexaprenyl-4-hydroxybenzoic acid [mitochondrion]

33. 4-aminobenzoate transport
   4-aminobenzoate [cytoplasm] <-> 4-aminobenzoate [mitochondrion]

34. 4-aminobutanal transport
   4-aminobutanal [cytoplasm] <-> 4-aminobutanal [mitochondrion]

35. 4-aminobutyrate transport
   gamma-aminobutyrate [cytoplasm] <-> gamma-aminobutyrate [mitochondrion]

36. 4-hydroxy-2-oxoglutarate transport
   4-hydroxy-2-oxoglutarate [cytoplasm] <-> 4-hydroxy-2-oxoglutarate [mitochondrion]

37. 4-hydroxybenzoate transport
   4-hydroxybenzoate [cytoplasm] <-> 4-hydroxybenzoate [mitochondrion]

38. 5-aminolevulinate transport
   5-aminolevulinate [cytoplasm] <-> 5-aminolevulinate [mitochondrion]

39. acetaldehyde transport
   acetaldehyde [mitochondrion] <-> acetaldehyde [cytoplasm]

40. adenine transport
   adenine [cytoplasm] <-> adenine [mitochondrion]

41. asparagine transport
   L-asparagine [cytoplasm] -> L-asparagine [mitochondrion]
   Genes: GNP1 [YDR508C]

42. CO2 transport
   CO2 [cytoplasm] <-> CO2 [mitochondrion]

43. D-erythrose 4-phosphate transport
   D-erythrose 4-phosphate [cytoplasm] <-> D-erythrose 4-phosphate [mitochondrion]

44. dhnpt transport
   7,8-dihydroneopterin [cytoplasm] <-> 7,8-dihydroneopterin [mitochondrion]

45. dihydrofolate transport
   dihydrofolic acid [cytoplasm] <-> dihydrofolic acid [mitochondrion]

46. dihydropteroate transport
   7,8-dihydropteroate [cytoplasm] <-> 7,8-dihydropteroate [mitochondrion]
   Note: MetaNetX ID curated (PR #220)

47. dihydroxyacetone phosphate transport
   dihydroxyacetone phosphate [mitochondrion] <-> dihydroxyacetone phosphate [cytoplasm]
   Evidence: PMID 22672422

48. ethanol transport, mitochondrial
   ethanol [cytoplasm] <-> ethanol [mitochondrion]

49. farnesyl diphosphate transport
   farnesyl diphosphate [cytoplasm] <-> farnesyl diphosphate [mitochondrion]

50. formate transport
   formate [mitochondrion] -> formate [cytoplasm]

51. glycerol-3-phosphate shuttle
   glycerol 3-phosphate [cytoplasm] <-> glycerol 3-phosphate [mitochondrion]
   Evidence: PMID 22672422

52. glycine transport
   L-glycine [cytoplasm] <-> L-glycine [mitochondrion]
   Genes: YMC1 [YPR058W]

53. glycoaldehyde transport
   glycolaldehyde [cytoplasm] <-> glycolaldehyde [mitochondrion]

54. guanine transport
   guanine [cytoplasm] <-> guanine [mitochondrion]

55. guanosine transport
   guanosine [cytoplasm] -> guanosine [mitochondrion]

56. hydroxymethylglutaryl-CoA transport
   3-hydroxy-3-methylglutaryl-CoA [cytoplasm] <-> 3-hydroxy-3-methylglutaryl-CoA [mitochondrion]

57. indole-3-acetaldehyde transport
   indol-3-ylacetaldehyde [cytoplasm] <-> indol-3-ylacetaldehyde [mitochondrion]

58. indole-3-acetate transport
   indole-3-acetate [cytoplasm] <-> indole-3-acetate [mitochondrion]

59. isoamyl alcohol transport
   isoamylol [cytoplasm] <-> isoamylol [mitochondrion]

60. isobutyl alcohol transport
   isobutanol [cytoplasm] <-> isobutanol [mitochondrion]

61. L-alanine transport
   L-alanine [mitochondrion] -> L-alanine [cytoplasm]

62. L-erythro-4-hydroxyglutamate transport
   erythro-4-hydroxy-L-glutamic acid [cytoplasm] <-> erythro-4-hydroxy-L-glutamic acid [mitochondrion]

63. L-isoleucine transport
   L-isoleucine [mitochondrion] -> L-isoleucine [cytoplasm]

64. L-proline transport
   L-proline [cytoplasm] <-> L-proline [mitochondrion]

65. methionine transport
   L-methionine [mitochondrion] -> L-methionine [cytoplasm]
   Genes: GNP1 [YDR508C]

66. NH3 transport
   ammonium [cytoplasm] <-> ammonium [mitochondrion]

67. O2 transport
   oxygen [cytoplasm] <-> oxygen [mitochondrion]

68. panthetheine 4'-phosphate transport
   pantetheine 4'-phosphate [cytoplasm] <-> pantetheine 4'-phosphate [mitochondrion]

69. phenylacetaldehyde transport
   phenylacetaldehyde [cytoplasm] <-> phenylacetaldehyde [mitochondrion]

70. phenylalanine transport
   L-phenylalanine [cytoplasm] -> L-phenylalanine [mitochondrion]

71. protoporphyrinogen IX transport
   protoporphyrinogen [cytoplasm] <-> protoporphyrinogen [mitochondrion]

72. PRPP transport
   PRPP [cytoplasm] <-> PRPP [mitochondrion]

73. pyrophosphate transport
   diphosphate [cytoplasm] <-> diphosphate [mitochondrion]

74. quinolinate transport
   quinolinate [cytoplasm] <-> quinolinate [mitochondrion]

75. riboflavin transport
   riboflavin [cytoplasm] -> riboflavin [mitochondrion]

76. S-adenosyl-L-homocysteine transport
   S-adenosyl-L-homocysteine [cytoplasm] <-> S-adenosyl-L-homocysteine [mitochondrion]

77. serine transport
   L-serine [cytoplasm] <-> L-serine [mitochondrion]
   Genes: GNP1 [YDR508C]

78. threonine transport
   L-threonine [cytoplasm] -> L-threonine [mitochondrion]
   Genes: GNP1 [YDR508C]

79. tryptophan transport
   L-tryptophan [cytoplasm] -> L-tryptophan [mitochondrion]

80. tryptophol transport
   tryptophol [cytoplasm] <-> tryptophol [mitochondrion]

81. tyrosine transport
   L-tyrosine [cytoplasm] -> L-tyrosine [mitochondrion]

82. valine transport
   L-valine [cytoplasm] <-> L-valine [mitochondrion]

83. water diffusion
   H2O [cytoplasm] <-> H2O [mitochondrion]

84. proton leak
   H+ [cytoplasm] -> H+ [mitochondrion]
   Evidence: PMID 22672422

85. heme a transport
   heme a [mitochondrion] <-> heme a [cytoplasm]

86. N-acetyl-L-glutamate transport
   N-acetyl-L-glutamate [cytoplasm] <-> N-acetyl-L-glutamate [mitochondrion]
   Note: added after the Biolog update (PR #149); N-acetyl-L-glutamate_N Source

87. nicotinate transport
   H+ [cytoplasm] + nicotinate [cytoplasm] <-> H+ [mitochondrion] + nicotinate [mitochondrion]
   Note: added after Gapfilling (PR #185); seed:rxn12806; unknown transporter

88. propionyl-CoA transport
   ATP [cytoplasm] + H2O [cytoplasm] + propionyl-CoA [cytoplasm] -> ADP [mitochondrion] + H+ [mitochondrion] + phosphate [mitochondrion] + propionyl-CoA [mitochondrion]
   Note: added after Gapfilling (PR #185); unknown transporter

89. oleate transport
   oleate [cytoplasm] <-> oleate [mitochondrion]
   Note: added after Gapfilling (PR #185); rhea:33655; unknown transporter

90. L-glutamine transport
   L-glutamine [cytoplasm] <-> L-glutamine [mitochondrion]
   Note: added after Gapfilling (PR #185); seed:rxn08625; unknown transporter

91. O-acetyl-L-serine transport
   O-acetyl-L-serine [cytoplasm] <-> O-acetyl-L-serine [mitochondrion]
   Note: added after Gapfilling (PR #185); rhea:29659;unknown transporter

92. hydrogen sulfide transport
   hydrogen sulfide [cytoplasm] <-> hydrogen sulfide [mitochondrion]
   Note: added after Gapfilling (PR #185); seed:rxn08689; unknown transporter

93. L-cysteinylglycine transport
   H+ [cytoplasm] + L-cysteinylglycine [cytoplasm] <-> H+ [mitochondrion] + L-cysteinylglycine [mitochondrion]
   Note: added after Gapfilling (PR #185); seed:rxn05529; unknown transporter

94. thiosulfate transport
   thiosulfate [cytoplasm] <-> thiosulfate [mitochondrion]
   Note: added after Gapfilling (PR #185); rhea:32807; unknown transporter

95. sulphite transport
   sulphite [cytoplasm] <-> sulphite [mitochondrion]
   Note: added after Gapfilling (PR #185); seed:rxn09260; unknown transporter

96. ethyl hexanoate transport, mitochondrial
   ethyl hexanoate [mitochondrion] <-> ethyl hexanoate [cytoplasm]
   Note: added for FA ester pathways (PR #190)

97. ethyl octanoate transport, mitochondrial
   ethyl octanoate [mitochondrion] <-> ethyl octanoate [cytoplasm]
   Note: added for FA ester pathways (PR #190)

98. ethyl butanoate transport, mitochondrial
   ethyl butanoate [mitochondrion] <-> ethyl butanoate [cytoplasm]
   Note: added for FA ester pathways (PR #190)

99. hexyl acetate transport, mitochondrial
   hexyl acetate [mitochondrion] -> hexyl acetate [cytoplasm]
   Note: added for FA ester pathways (PR #190)

100. ethyl decanoate transport, mitochondrial
   ethyl decanoate [mitochondrion] -> ethyl decanoate [cytoplasm]
   Note: added for FA ester pathways (PR #190)

101. ethyl acetate transport, mitochondrial
   ethyl acetate [mitochondrion] -> ethyl acetate [cytoplasm]
   Note: added for FA ester pathways (PR #190)

102. 1-propyl alcohol transport, mitochondrial
   propanol [mitochondrion] <-> propanol [cytoplasm]
   Note: added for FA ester pathways (PR #190)

103. methionol transport, mitochondrial
   methionol [mitochondrion] <-> methionol [cytoplasm]
   Note: added for FA ester pathways (PR #190)

104. tyrosol transport, mitochondrial
   tyrosol [mitochondrion] <-> tyrosol [cytoplasm]
   Note: added for FA ester pathways (PR #190)

105. ethyl propionate transport, mitochondrial
   ethyl propionate [mitochondrion] <-> ethyl propionate [cytoplasm]
   Note: added for FA ester pathways (PR #190)

106. polyphosphate transport, c-m
   H+ [cytoplasm] + polyphosphate [cytoplasm] <-> H+ [mitochondrion] + polyphosphate [mitochondrion]
   Note: Volatile esters and polyphosphate curation (PR #337)

107. 2-oxoadipate and 2-oxoglutarate transport
   2-oxoadipic acid [mitochondrion] + 2-oxoglutarate [cytoplasm] <-> 2-oxoadipic acid [cytoplasm] + 2-oxoglutarate [mitochondrion]
   Genes: ODC2 [YOR222W] or ODC1 [YPL134C]
   Evidence: PMID 16844075, 11013234

108. AKG transporter, mitochonrial
   2-oxoglutarate [cytoplasm] + citrate [mitochondrion] <-> 2-oxoglutarate [mitochondrion] + citrate [cytoplasm]
   Genes: YHM2 [YMR241W]
   Evidence: PMID 20371607

109. oxoglutarate/malate exchange
   (S)-malate [cytoplasm] + 2-oxoglutarate [mitochondrion] -> (S)-malate [mitochondrion] + 2-oxoglutarate [cytoplasm]
   Genes: ODC2 [YOR222W] or ODC1 [YPL134C]
   Evidence: PMID 16844075

110. citrate transport
   (S)-malate [mitochondrion] + citrate [cytoplasm] <-> (S)-malate [cytoplasm] + citrate [mitochondrion]
   Genes: CTP1 [YBR291C]

111. malate transport
   (S)-malate [cytoplasm] + phosphate [mitochondrion] -> (S)-malate [mitochondrion] + phosphate [cytoplasm]
   Genes: DIC1 [YLR348C]

112. citrate transport
   citrate [cytoplasm] + phosphoenolpyruvate [mitochondrion] <-> citrate [mitochondrion] + phosphoenolpyruvate [cytoplasm]
   Genes: CTP1 [YBR291C]

113. citrate transport
   citrate [cytoplasm] + isocitrate [mitochondrion] <-> citrate [mitochondrion] + isocitrate [cytoplasm]
   Genes: CTP1 [YBR291C]

Genes: ODC2, ODC1, PET9, AAC3, AAC1, YHM2, AGC1, CTP1, LEU5, FLX1, GGC1, MRS3, MRS4, DIC1, YEA6, YIA6, ORT1, OAC1, PIC2, MIR1, SFC1, TPC1, AQR1, JEN1, GNP1, YMC1, MPC1, MPC3, MPC2

Subsystem: Transport [c, m]